S-methyl-5-thio-alpha-D-ribose 1-phosphate degradation II in an organism or community that the file does not name
Subsystem of EL (cumbof/muODE), a genome-scale metabolic model of an organism or community that the file does not name. It holds 5 reactions and 3 genes.

reaction | equation | compartment | EC | gene rule | PMID
rxn00453_c0: O-acetyl-L-homoserine:methanethiol 3-amino-3-carboxypropyltransferase | MTTL + O-Acetyl-L-homoserine → H+ + L-Methionine + Acetate | cytosol | 2.5.1.49 | CP001726_1_298 | -
rxn00952_c0: O-acetyl-L-homoserine:hydrogen sulfide S-(3-amino-3-carboxypropyl)transferase | O-Acetyl-L-homoserine + H2S → Homocysteine + Acetate | cytosol | 2.5.1.49 | CP001726_1_298 | -
rxn03057_c0: 5-Methylthio-5-deoxy-D-ribose-1-phosphate ketol-isomerase | methylthioribose-1-phosphate ⇌ methylthioribulose-1-phosphate | cytosol | 5.3.1.23 | CP001726_1_1397 | -
rxn05733_c0: O3-acetyl-L-serine:thiosulfate 2-amino-2-carboxyethyltransferase (reducing, L-cysteine-forming) | O-Acetyl-L-serine + H2S2O3 + trdrd → H+ + Acetate + L-Cysteine + Sulfite + trdox | cytosol | 2.5.1.49 | CP001726_1_2282 or CP001726_1_298 | -
rxn39251_c0: S-methyl-5-thioribose-1-phosphate isomerase | 5-Deoxyribose-1-phosphate ⇌ 5-deoxy-D-ribulose-1-phosphate-c0 | cytosol | 5.3.1.23 | CP001726_1_1397 | -